Lactobacillus plantarum strain RI-191 (Tjmoutinho/Lactobacillus): Cysteine and methionine metabolism
Organism: Lactiplantibacillus plantarum
17 reactions and 18 genes.
The model file names no subsystems; reactions are grouped by the subsystem or pathway that their identifiers have in BiGG, VMH, KEGG or MetaCyc, so a group may be only a fragment of its pathway.

1. acetyl-CoA:L-serine O-acetyltransferase, EC 2.3.1.30
   Acetyl-CoA + L-Serine => CoA + O-Acetyl-L-serine  (cytosol)
   Genes: 1590_._621_._peg_._1270

2. Methylthioadenosine methylthioribohydrolase, EC 3.2.2.16, 3.2.2.9
   H2O + 5-Methylthioadenosine <=> Adenine + 5-Methylthio-D-ribose  (cytosol)
   Genes: 1590_._621_._peg_._1170 and 1590_._621_._peg_._1170

3. S-Adenosyl-L-homocysteine homocysteinylribohydrolase, EC 3.2.2.9
   H2O + S-Adenosyl-homocysteine <=> Adenine + S-Ribosylhomocysteine  (cytosol)
   Genes: 1590_._621_._peg_._1170 and 1590_._621_._peg_._1170

4. L-Cysteine hydrogen-sulfide-lyase (deaminating; pyruvate-forming), EC 4.1.99.1, 4.4.1.1, 4.4.1.28
   H2O + L-Cysteine => NH3 + Pyruvate + H+ + H2S  (cytosol)
   Genes: 1590_._621_._peg_._1269

5. O4-succinyl-L-homoserine:hydrogen sulfide S-(3-amino-3-carboxypropyl)transferase, EC 2.5.1.-, 2.5.1.48
   H2S + O-Succinyl-L-homoserine => Succinate + Homocysteine  (cytosol)
   Genes: 1590_._621_._peg_._2480

6. S-Adenosyl-L-methionine:L-homocysteine S-methyltransferase, EC 2.1.1.10
   S-Adenosyl-L-methionine + Homocysteine => S-Adenosyl-homocysteine + L-Methionine + H+  (cytosol)
   Genes: 1590_._621_._peg_._714

7. S-Adenosyl-L-homocysteine hydrolase, EC 3.3.1.1
   H2O + S-Adenosyl-homocysteine <=> Homocysteine + Adenosine  (cytosol)
   Genes: 1590_._621_._peg_._2744

8. 5-Methyltetrahydropteroyltri-L-glutamate:L-homocysteine S-methyltransferase, EC 2.1.1.14
   Homocysteine + 5-Methyltetrahydropteroyltri-L-glutamate <=> L-Methionine + Tetrahydropteroyltri-L-glutamate  (cytosol)
   Genes: 1590_._621_._peg_._390 or 1590_._621_._peg_._774

9. ATP:L-methionine S-adenosyltransferase, EC 2.5.1.6
   H2O + ATP + L-Methionine => Phosphate + PPi + S-Adenosyl-L-methionine + H+  (cytosol)
   Genes: 1590_._621_._peg_._718

10. 2-keto-4-methylthiobutyrate transamination, EC 2.6.1.5, 2.6.1.57
   L-Glutamate + 4-methylthio 2-oxobutyrate <=> 2-Oxoglutarate + L-Methionine  (cytosol)
   Genes: 1590_._621_._peg_._2280

11. O-acetyl-L-homoserine:hydrogen sulfide S-(3-amino-3-carboxypropyl)transferase, EC 2.5.1.49, 4.2.99.10
   H2S + O-Acetyl-L-homoserine => Acetate + Homocysteine  (cytosol)
   Genes: 1590_._621_._peg_._2480

12. O-Acetyl-L-homoserine succinate-lyase (adding cysteine), EC 2.5.1.48
   L-Cysteine + O-Acetyl-L-homoserine <=> Acetate + H+ + Cystathionine  (cytosol)
   Genes: 1590_._621_._peg_._1753

13. Acetyl-CoA:L-homoserine O-acetyltransferase, EC 2.3.1.31
   Acetyl-CoA + L-Homoserine <=> CoA + O-Acetyl-L-homoserine  (cytosol)
   Genes: 1590_._621_._peg_._2923

14. O-acetyl-L-homoserine acetate-lyase (L-homocysteine forming)
   H2S2O3 + O-Acetyl-L-homoserine + trdrd => Acetate + H+ + Sulfite + Homocysteine + trdox  (cytosol)
   Genes: 1590_._621_._peg_._2480

15. 3-Mercaptolactate:NAD+ oxidoreductase, EC 1.1.1.27
   NAD + 3-Mercaptolactate <=> NADH + H+ + Mercaptopyruvate  (cytosol)
   Genes: 1590_._621_._peg_._2288 or 1590_._621_._peg_._2329 or 1590_._621_._peg_._2912 or 1590_._621_._peg_._53 or 1590_._621_._peg_._789

16. Succinyl-CoA:L-homoserine O-succinyltransferase, EC 2.3.1.46
   Succinyl-CoA + L-Homoserine => CoA + O-Succinyl-L-homoserine  (cytosol)
   Genes: 1590_._621_._peg_._2481

17. O-Succinyl-L-homoserine succinate-lyase (deaminating; 2-oxobutanoate-forming), EC 2.5.1.48, 4.3.1.-
   H2O + O-Succinyl-L-homoserine => NH3 + Succinate + H+ + 2-Oxobutyrate  (cytosol)
   Genes: 1590_._621_._peg_._1753

Genes: 1590_._621_._peg_._1270, 1590_._621_._peg_._1170, 1590_._621_._peg_._714, 1590_._621_._peg_._2480, 1590_._621_._peg_._390, 1590_._621_._peg_._774, 1590_._621_._peg_._1269, 1590_._621_._peg_._718, 1590_._621_._peg_._1753, 1590_._621_._peg_._2923, 1590_._621_._peg_._2288, 1590_._621_._peg_._2329, 1590_._621_._peg_._2912, 1590_._621_._peg_._53, 1590_._621_._peg_._789, 1590_._621_._peg_._2280, 1590_._621_._peg_._2744, 1590_._621_._peg_._2481